Sulfur metabolism in Campylobacter jejuni subsp. jejuni 00-2426
Subsystem of 1380767.3 (emmamglass/PATHGENN), a genome-scale metabolic model of Campylobacter jejuni subsp. jejuni 00-2426. It holds 7 reactions and 8 genes.
The model file names no subsystems; reactions are grouped by the subsystem or pathway that their identifiers have in BiGG, VMH, KEGG or MetaCyc, so a group may be only a fragment of its pathway.
Identifiers like arh:AHiyo8_35660 are KEGG genes, often of other species, which seem to stand in for this genome's matching genes.

reaction | equation | compartment | EC | gene rule | PMID
alkanesulfonate, reduced-FMN:oxygen oxidoreductase | Alkanesulfonate + FMNH2 + O2 <=> RCHO + H2O + FMN + Sulfite | cytosol | 1.14.14.5 | arh:AHiyo8_35660 | -
Sulfite Reductase (Ferredoxin) | Sulfite + 6 Reducedferredoxin + 6 H+ <=> H2S + 6 Oxidizedferredoxin + 3 H2O | cytosol | 1.8.7.1 | ppn:Palpr_1617 | -
Sulfite oxidase | H2O + O2 + Sulfite => H2O2 + Sulfate + H+ | cytosol | 1.8.3.1 | het:BBW65_02360 or pter:C2L65_44215 | -
Amp,Sulfite:Glutathione-Disulfide Oxidoreductase (Adenosine-5'-Phosphosulfate-Forming) | AMP + H+ + Sulfite + Oxidized glutathione => 2 GSH + APS | cytosol | 1.8.4.9 | - | -
Amp,Sulfite:Acceptor Oxidoreductase (Adenosine-5'-Phosphosulfate-Forming) | APS + FADH2 => FAD + AMP + H+ + Sulfite | cytosol | 1.8.99.2 | amt:Amet_3494 | -
dimethyl sulfide:menaquinone oxidoreductase | Methyl sulfide + H2O + mql7 <=> DMSO + Menaquinol | cytosol | 1.8.5.3 | loki:Lokiarch_16140 | -
3'-Phospho-5'-Adenylyl Sulfate 3'-Phosphohydrolase | H2O + 3-phosphoadenylylsulfate => Phosphate + APS | cytosol | 3.1.3.7 | cji:CJSA_1591 or bcp:BLBCPU_438 | -

Genes: ppn:Palpr_1617, het:BBW65_02360, pter:C2L65_44215, arh:AHiyo8_35660, loki:Lokiarch_16140, cji:CJSA_1591, bcp:BLBCPU_438, amt:Amet_3494